Phospholipid Biosynthesis CL(16:1(9Z)/18:1(11Z)/18:1(9Z)/20:1(11Z)) (PW762085)

Organism: Escherichia coli
Category: Metabolic

Description:
Phospholipids are membrane components in E. coli. The major phospholipids of E. coli are phosphatidylethanolamine, phosphatidylglycerol and cardiolipin. All phospholipids contain sn-glycerol-3-phosphate esterified with fatty acids at the sn-1 and sn-2 positions. The reaction starts from a glycerone phosphate (dihydroxyacetone phosphate) produced in glycolysis. The glycerone phosphate is transformed to a sn-glycerol 3-phosphate (glycerol 3 phosphate) by NADPH driven glycerol-3-phosphate dehydrogenase. Sn-glycerol 3-phosphate is transformed to a 1-acyl-sn-glycerol 3-phosphate(1-oleyl-2-lyso-phosphatidate , 1-palmitoylglycerol 3-phosphate , 1-stearoyl-sn-glycerol 3-phosphate). This can be achieve by a sn-glycerol-3-phosphate 1-0-acyltransferase that interacts either with a long-chain acyl-CoA or with an acyl-[acp]. The 1-acyl-sn-glycerol 3-phosphate is transformed into a 1,2-diacyl-sn-glycerol 3-phosphate through a 1-acylglycerol-3-phosphate O-acyltransferase. This compound is then converted into a CPD-diacylglycerol through a CTP (phosphatidate cytididyltransferase. CPD-diacylglycerol can be transformed either to a L-1-phosphatidylserine or a L-1-phosphatidylglycerol-phosphate through a phosphatidylserine synthase or a phosphatidylglycerophosphate synthase respectively. The L-1-phosphatidylserine transforms into L-1-phosphatidylethanolamine through a phosphatidylserine decarboxylase, o the other hand L-1-phosphatidylglycerol-phosphate gets transformed into a L-1-phosphatidyl-glycerol through a phosphatidylglycerophosphatase. These 2 products combines produce a cardiolipin and a ethanolamine. The L-1 phosphatidyl-glycerol can also interact with cardiolipin synthase resulting in a glycerol and a cardiolipin.

Proteins:
Pyruvate dehydrogenase

Genes in the diagram:
gpsA, plsB

Metabolites:
Coenzyme A; Dihydroxyacetone phosphate; Glycerol 3-phosphate; Hydrogen Ion; LysoPA(16:1(9Z)/0:0); NADP; NADPH

References:
PMID 26443744